Glycine, serine and threonine metabolism in Levilactobacillus brevis
Subsystem of Lactobacillus brevis strain 47f (Tjmoutinho/Lactobacillus), a genome-scale metabolic model of Levilactobacillus brevis. It holds 10 reactions and 9 genes.
The model file names no subsystems; reactions are grouped by the subsystem or pathway that their identifiers have in BiGG, VMH, KEGG or MetaCyc, so a group may be only a fragment of its pathway.

reaction | equation | compartment | EC | gene rule | PMID
rxn01102_c: ATP:(R)-glycerate 3-phosphotransferase | ATP + Glycerate ⇌ ADP + H+ + 3-Phosphoglycerate | cytosol | 2.7.1.31 | 1580__SBML_DOT:SBML_DOT__peg_._2239 | -
rxn01013_c: D-Glycerate:NADP+ 2-oxidoreductase | NADP + Glycerate ⇌ NADPH + H+ + Hydroxypyruvate | cytosol | 1.1.1.79, 1.1.1.81 | 1580__SBML_DOT:SBML_DOT__peg_._2357 or 1580__SBML_DOT:SBML_DOT__peg_._2357 | -
rxn01011_c: D-Glycerate:NAD+ 2-oxidoreductase | NAD + Glycerate ⇌ NADH + H+ + Hydroxypyruvate | cytosol | 1.1.1.26, 1.1.1.29, 1.1.1.81 | 1580__SBML_DOT:SBML_DOT__peg_._2357 or 1580__SBML_DOT:SBML_DOT__peg_._2357 or 1580__SBML_DOT:SBML_DOT__peg_._2357 | -
rxn01300_c: ATP:L-homoserine O-phosphotransferase | ATP + L-Homoserine ⇌ ADP + H+ + O-Phospho-L-homoserine | cytosol | 2.7.1.39 | 1580__SBML_DOT:SBML_DOT__peg_._2136 | -
rxn12191_c: rxn12191 | NADP + Choline ⇌ NADPH + H+ + Betaine aldehyde | cytosol | 1.1.1.-, 1.1.1.1 | 1580__SBML_DOT:SBML_DOT__peg_._1497 or 1580__SBML_DOT:SBML_DOT__peg_._326 or 1580__SBML_DOT:SBML_DOT__peg_._468 or 1580__SBML_DOT:SBML_DOT__peg_._605 | -
rxn10770_c: choline dehydrogenase | NAD + Choline ⇌ NADH + H+ + Betaine aldehyde | cytosol | 1.1.1.1 | 1580__SBML_DOT:SBML_DOT__peg_._1497 or 1580__SBML_DOT:SBML_DOT__peg_._326 or 1580__SBML_DOT:SBML_DOT__peg_._468 or 1580__SBML_DOT:SBML_DOT__peg_._605 | -
rxn02028_c: Trimethylaminoacetate:L-homosysteine S-methyltransferase | Homocysteine + BET → L-Methionine + Dimethylglycine | cytosol | 2.1.1.5 | - | -
rxn00270_c: S-Adenosyl-L-methionine:glycine N-methyltransferase | S-Adenosyl-homocysteine + H+ + Sarcosine → S-Adenosyl-L-methionine + Glycine | cytosol | 2.1.1.156, 2.1.1.162, 2.1.1.20 | - | -
rxn00692_c: 5,10-Methylenetetrahydrofolate:glycine hydroxymethyltransferase | H2O + Glycine + 5-10-Methylenetetrahydrofolate ⇌ L-Serine + Tetrahydrofolate | cytosol | 2.1.2.1 | 1580__SBML_DOT:SBML_DOT__peg_._1335 | -
rxn00404_c: L-Arginine:glycine amidinotransferase | Glycine + L-Arginine ⇌ Ornithine + Glycocyamine | cytosol | 2.1.4.1 | 1580__SBML_DOT:SBML_DOT__peg_._1436 | -

Genes: 1580__SBML_DOT:SBML_DOT__peg_._2239, 1580__SBML_DOT:SBML_DOT__peg_._1335, 1580__SBML_DOT:SBML_DOT__peg_._2357, 1580__SBML_DOT:SBML_DOT__peg_._2136, 1580__SBML_DOT:SBML_DOT__peg_._1436, 1580__SBML_DOT:SBML_DOT__peg_._1497, 1580__SBML_DOT:SBML_DOT__peg_._326, 1580__SBML_DOT:SBML_DOT__peg_._468, 1580__SBML_DOT:SBML_DOT__peg_._605